One subsystem of 177416.18 (emmamglass/Bacterial_Pathogens_GENRE_Database), a genome-scale metabolic model of Francisella tularensis subsp. tularensis SCHU S4: 25 reactions and 35 genes.
The model file names no subsystems; reactions are grouped by the subsystem or pathway that their identifiers have in BiGG, VMH, KEGG or MetaCyc, so a group may be only a fragment of its pathway.
Gene identifiers with a prefix, such as scou:SCORR_v1c07590, appear to be sequence matches in KEGG and can belong to other species.

1. Phosphoglucomutase, EC 5.4.2.2, 5.4.2.5
   Glucose-1-phosphate <=> D-glucose-6-phosphate  (cytosol)
   Genes: scou:SCORR_v1c07590 or ftu:FTT_0414

2. Glucose-6-Phosphate Isomerase, EC 5.1.3.15, 5.3.1.9
   D-glucose-6-phosphate <=> beta-D-Glucose 6-phosphate  (cytosol)
   Genes: ftu:FTT_1315c

3. Glucokinase, EC 2.7.1.1, 2.7.1.2
   beta-D-Glucose + ATP <=> beta-D-Glucose 6-phosphate + ADP + H+  (cytosol)
   Genes: myl:C3E77_01360 or fto:X557_07880 or ftq:RO31_0804 or ftu:FTT_0932 or ftu:FTT_1295c

4. Glucose-6-Phosphate Isomerase, EC 5.3.1.9
   beta-D-Glucose 6-phosphate <=> D-fructose-6-phosphate  (cytosol)
   Genes: ftu:FTT_1315c

5. Alpha-D-Glucose-1-Phosphate Phosphohydrolase, EC 3.1.3.10
   H2O + Glucose-1-phosphate => Phosphate + ALPHA-D-GLUCOSE  (cytosol)
   Genes: evi:Echvi_2640

6. ATP:alpha-D-glucose 6-phosphotransferase, EC 2.7.1.1, 2.7.1.2
   ALPHA-D-GLUCOSE + ATP <=> 6-O-phosphonato-alpha-D-glucopyranose + ADP + H+  (cytosol)
   Genes: myl:C3E77_01360 or fto:X557_07880 or ftq:RO31_0804 or ftu:FTT_0932 or ftu:FTT_1295c

7. RXN-6182, EC 5.3.1.9
   6-O-phosphonato-alpha-D-glucopyranose <=> 6-O-phosphonato-beta-D-fructofuranose  (cytosol)
   Genes: ftu:FTT_1315c

8. D-fructose 1,6-diphosphatase, EC 3.1.3.11
   1,6-di-O-phosphonato-beta-D-fructofuranose + H2O <=> Phosphate + 6-O-phosphonato-beta-D-fructofuranose  (cytosol)
   Genes: ftu:FTT_1631c

9. Aldose 1-epimerase, EC 5.1.3.3
   D-Glucose <=> beta-D-Glucose  (cytosol)
   Genes: ftq:RO31_1333 or ftn:FTN_1127 or sacg:FDZ84_14895

10. ALCOHOL-DEHYDROG-RXN, EC 1.1.1.1, 1.1.1.71
   Ethanol + NAD <=> Acetaldehyde + NADH + H+  (cytosol)
   Genes: ftm:FTM_0472 or ftq:RO31_1018

11. Aldehyde Dehydrogenase, Putative (Aldh), EC 1.2.1.3, 1.2.1.5
   H2O + NAD + Acetaldehyde <=> NADH + Acetate + 2 H+  (cytosol)
   Genes: ftu:FTT_0552

12. Acetyl-Coa Synthetase, EC 6.2.1.1
   ATP + CoA + Acetate => PPi + AMP + Acetyl-CoA + H+  (cytosol)
   Genes: ftq:RO31_0870 or ftn:FTN_0730

13. DIHYDLIPACETRANS-RXN, EC 2.3.1.12
   Acetyl-CoA + Dihydrolipoamide <=> S-Acetyldihydrolipoamide + CoA  (cytosol)
   Genes: ftu:FTT_1484c

14. 2-(alpha-Hydroxyethyl)thiamine diphosphate:lipoamide, EC 1.2.4.1
   Lipoamide + 2-Hydroxyethyl-ThPP <=> TPP + S-Acetyldihydrolipoamide  (cytosol)
   Genes: ftu:FTT_1485c

15. pyruvate dehydrogenase E1 component alpha subunit, EC 1.2.4.1, 2.2.1.6, 4.1.1.1
   Pyruvate + TPP + H+ => CO2 + 2-Hydroxyethyl-ThPP  (cytosol)
   Genes: ftu:FTT_0642 or ftq:RO31_0731 or ftu:FTT_1485c or ftn:FTN_1042

16. 1,6-Diphosphofructose aldolase, EC 4.1.2.13
   1,6-di-O-phosphonato-beta-D-fructofuranose <=> Glycerone-phosphate + Glyceraldehyde3-phosphate  (cytosol)
   Genes: ftu:FTT_1365c

17. Triosephosphate Isomerase, EC 5.3.1.1
   Glyceraldehyde3-phosphate <=> Glycerone-phosphate  (cytosol)
   Genes: ftu:FTT_0080

18. 3-phosphoglyceraldehyde dehydrogenase, EC 1.2.1.12, 1.2.1.59
   NAD + Phosphate + Glyceraldehyde3-phosphate <=> 1,3-Bisphospho-D-glycerate + NADH + H+  (cytosol)
   Genes: ftq:RO31_1601

19. 3-PGK, EC 2.7.2.3
   ATP + 3-Phosphoglycerate <=> ADP + 1,3-Bisphospho-D-glycerate  (cytosol)
   Genes: ftu:FTT_1367c

20. 2-Phospho-D-glycerate 2,3-phosphomutase, EC 5.4.2.1, 5.4.2.11, 5.4.2.12
   3-Phosphoglycerate <=> 2-Phospho-D-glycerate  (cytosol)
   Genes: ftu:FTT_1329

21. 14-3-2-protein, EC 4.2.1.11
   2-Phospho-D-glycerate <=> H2O + Phosphoenolpyruvate  (cytosol)
   Genes: ftu:FTT_0709

22. ATP:pyruvate 2-O-phosphotransferase, EC 2.7.1.40
   ADP + Phosphoenolpyruvate + H+ <=> ATP + Pyruvate  (cytosol)
   Genes: ftu:FTT_1366c

23. ATP:oxaloacetate carboxy-lyase (transphosphorylating), EC 4.1.1.49
   ATP + Oxaloacetate <=> ADP + CO2 + Phosphoenolpyruvate  (cytosol)
   Genes: ftu:FTT_0449

24. Enzyme N6-(Dihydrolipoyl)Lysine:Nad+ Oxidoreductase; Dihydrolipoyl Dehydrogenase, EC 1.8.1.4
   Dihydrolipoamide-E + NAD <=> NADH + H+ + Enzyme N6-(lipoyl)lysine  (cytosol)
   Genes: ftu:FTT_1483c or stj:SALIVA_0696 or drm:Dred_0608

25. Ethanol:Cytochrome C Oxidoreductase, EC 1.1.2.8
   Pyrroloquinoline-quinone + Ethanol => Acetaldehyde + PQQH2  (cytosol)
   Genes: mars:A8C75_12620

Genes: scou:SCORR_v1c07590, ftu:FTT_0414, myl:C3E77_01360, fto:X557_07880, ftq:RO31_0804, ftu:FTT_0932, ftu:FTT_1295c, ftu:FTT_1366c, evi:Echvi_2640, ftq:RO31_1333, ftn:FTN_1127, sacg:FDZ84_14895, ftq:RO31_0870, ftn:FTN_0730, ftu:FTT_1315c, ftu:FTT_1631c, ftm:FTM_0472, ftq:RO31_1018, ftu:FTT_1365c, ftu:FTT_1329, ftu:FTT_0642, ftq:RO31_0731, ftu:FTT_1485c, ftn:FTN_1042, ftu:FTT_1483c, stj:SALIVA_0696, drm:Dred_0608, ftu:FTT_0080, ftu:FTT_0552, ftu:FTT_0709, ftq:RO31_1601, ftu:FTT_1484c, mars:A8C75_12620, ftu:FTT_0449, ftu:FTT_1367c

Subsystem: Glycolysis / Gluconeogenesis